NT5022 (franciscozorrilla/melanie_screen_GEMs): Membrane Metabolism
Organism: an organism or community that the file does not name
18 reactions.
The model file names no subsystems; reactions are grouped by the subsystem or pathway that their identifiers have in BiGG, VMH, KEGG or MetaCyc, so a group may be only a fragment of its pathway.

- ATP + CoA + Phenol palmitic acid -> AMP + Diphosphate + Phenol palmitic coenzyme A in the cytosol. FACOALPHDCA, no gene assigned.
- 3 H+ + (S)-Methylmalonyl-CoA + 2 NADPH + Arachidic acid -> CO2 + CoA + H2O + 2 NADP+ + Methyl behenic acid in the cytosol. FASm220, no gene assigned.
- 3 H+ + (S)-Methylmalonyl-CoA + 2 NADPH + Methyl behenic acid -> CO2 + CoA + H2O + 2 NADP+ + Dimethyl lignoceric acid in the cytosol. FASm240, no gene assigned.
- 3 H+ + (S)-Methylmalonyl-CoA + 2 NADPH + Dimethyl lignoceric acid -> CO2 + CoA + H2O + 2 NADP+ + Tri-methyl hexacosanoate in the cytosol. FASm260, no gene assigned.
- 3 H+ + (S)-Methylmalonyl-CoA + 2 NADPH + Tri-methyl hexacosanoate -> CO2 + CoA + H2O + 2 NADP+ + Tetra-methyl octacosanoate in the cytosol. FASm280, no gene assigned.
- 2 H+ + 2 Tetra-methyl octacosanoate + Phthiocerol A -> 2 H2O + Phthiocerol dimycocerosate A (Mtb) in the cytosol. PDIMAS, no gene assigned.
- 2 H+ + 2 Tetra-methyl octacosanoate + Phenolphtiocerol -> 2 H2O + Phenol phthiocerol dimycocerosate (Mtb) in the cytosol. PPDIMAS, no gene assigned.
- 4-Hydroxybenzoate + Acyl carrier protein + ATP -> AMP + Diphosphate + 4-hydroxybenzoyl ACP in the cytosol. AACPS11, no gene assigned.
- 24 H+ + 8 Malonyl-[acyl-carrier protein] + 16 NADPH + 4-hydroxybenzoyl ACP -> 8 Acyl carrier protein + 8 CO2 + 8 H2O + 16 NADP+ + Phenol palmitic acid ACP in the cytosol. FASPHDCA, no gene assigned.
- Acyl carrier protein + Arachidyl coenzyme A <-> CoA + Eicosanoyl-ACP (n-C20:0) in the cytosol. ARACHTA, no gene assigned.
- 14 H+ + 2 Malonyl-CoA + 2 (S)-Methylmalonyl-CoA + 10 NADPH + Eicosanoyl-ACP (n-C20:0) -> 2 CO2 + 4 CoA + 5 H2O + 10 NADP+ + Phthiocerol precursor bound ACP in the cytosol. PREPTHS, no gene assigned.
- H2O + Phthiocerol precursor bound ACP -> Acyl carrier protein + H+ + Phthiocerol precursor in the cytosol. PREPHACPH, no gene assigned.
- H+ + Phthiocerol precursor -> CO2 + Phthiodolone in the cytosol. PHTHDLS, no gene assigned.
- S-Adenosyl-L-methionine + NADPH + Phthiodolone -> S-Adenosyl-L-homocysteine + NADP+ + Phthiocerol A in the cytosol. PHTHS, no gene assigned.
- 14 H+ + 2 Malonyl-CoA + 2 (S)-Methylmalonyl-CoA + 10 NADPH + Phenol palmitic acid ACP -> 2 CO2 + 4 CoA + 5 H2O + 10 NADP+ + Phenolic phthiocerol precursor bound ACP in the cytosol. PREPTHS2, no gene assigned.
- H2O + Phenolic phthiocerol precursor bound ACP -> Acyl carrier protein + H+ + Phenolic phthiocerol precursor in the cytosol. PREPPACPH, no gene assigned.
- H+ + Phenolic phthiocerol precursor -> CO2 + Phenolic phthiodiolone in the cytosol. PHTHDLS2, no gene assigned.
- S-Adenosyl-L-methionine + NADPH + Phenolic phthiodiolone -> S-Adenosyl-L-homocysteine + NADP+ + Phenolphtiocerol in the cytosol. PHTHS2, no gene assigned.